One subsystem of File_S2 (pvilaca/metabolicmodels), a genome-scale metabolic model of Sinorhizobium meliloti 1021: 42 reactions and 32 genes.

1. orotate phosphoribosyltransferase, EC 2.4.2.10
   Orotidine 5'-phosphate + Diphosphate <-> Orotate + 5-Phospho-alpha-D-ribose 1-diphosphate  (cytosol)
   Genes: SMc02165

2. dihydoorotic acid dehydrogenase, EC 1.3.3.1
   (S)-Dihydroorotate + O2 <-> Hydrogen peroxide + Orotate  (cytosol)
   Genes: SMc02245

3. uracil phosphoribosyltransferase (r), EC 2.4.2.9
   5-Phospho-alpha-D-ribose 1-diphosphate + Uracil <-> Diphosphate + UMP  (cytosol)
   Genes: SMc04121

4. 5'-nucleotidase (UMP), EC 3.1.3.5
   H2O + UMP -> Phosphate + Uridine  (cytosol)
   Genes: (SMc02063) or (SMc04018)

5. UMP kinase, EC 2.7.4.14
   ATP [cytosol] + UMP [cytosol] <-> ADP [cytosol] + UDP C9H11N2O12P2
   Genes: (SMc00334) or (SMc02099)

6. nucleoside-diphosphate kinase (ATP:UDP), EC 2.7.4.6
   ATP [cytosol] + UDP C9H11N2O12P2 <-> ADP [cytosol] + UTP [cytosol]
   Genes: SMc00595

7. RNA(ADD), EC 2.7.7.6
   UTP [cytosol] + CTP [cytosol] + GTP [cytosol] + 2.6 ATP [cytosol] + 5.6 H2O [cytosol] -> 4 RNA c + 4 Diphosphate [cytosol] + 1.6 ADP [cytosol] + 1.6 Phosphate [cytosol] + 1.6 H+ [cytosol]
   Genes: SMc01285

8. CTP synthase (glutamine), EC 6.3.4.2
   ATP + L-Glutamine + H2O + UTP -> ADP + CTP + L-Glutamate + 2 H+ + Phosphate  (cytosol)
   Genes: SMc01025

9. nucleoside-diphosphate kinase (ATP:CDP), EC 2.7.4.6
   ATP + CDP <-> ADP + CTP  (cytosol)
   Genes: SMc00595

10. dCTP deaminase, EC 3.5.4.13
   CTP + H+ + H2O -> Ammonium + UTP  (cytosol)
   Genes: SMc02218

11. L-3-aminoisobutyrate transaminase, EC 2.6.1.18
   L-Glutamate + (S)-Methylmalonate semialdehyde <-> L-3-Amino-isobutanoate + 2-Oxoglutarate  (cytosol)
   Genes: (SMc01534) or (SMc04388)

12. 5'-nucleotidase (CMP), EC 3.1.3.5
   CMP + H2O -> Cytidine + Phosphate  (cytosol)
   Genes: (SMc02063) or (SMc04018)

13. cytidine deaminase, EC 3.5.4.5
   Cytidine + H+ + H2O -> Ammonium + Uridine  (cytosol)
   Genes: SMc04124

14. Cytidine hydrolase, EC 3.2.2.8
   Cytidine + H2O -> Cytosine + D-Ribose  (cytosol)
   Genes: SMc03175

15. Cytosine deaminase, EC 3.5.4.1
   Cytosine + H+ + H2O -> Ammonium + Uracil  (cytosol)
   Genes: (SMa2371) or (SMc02420)

16. deoxyuridine phosphorylase, EC 2.4.2.1
   Deoxyuridine + Phosphate <-> 2-Deoxy-D-ribose 1-phosphate + Uracil  (cytosol)
   Genes: (SMc04122) and (SMc04123)

17. dihydrouracil dehydrogenase (NAD), EC 1.3.1.2
   5,6-dihydrouracil + NAD+ <-> H+ + NADH + Uracil  (cytosol)
   Genes: SMc01815

18. dihydropyrimidinase (5,6-dihydrouracil), EC 3.5.2.2
   5,6-dihydrouracil + H2O -> N-Carbamoyl-beta-alanine + H+  (cytosol)
   Genes: SMc01821

19. b-ureidopropionase, EC 3.5.1.6
   N-Carbamoyl-beta-alanine + 2 H+ + H2O -> beta-Alanine + CO2 + Ammonium  (cytosol)
   Genes: SMc01820

20. dihydroorotase, EC 3.5.2.3
   (S)-Dihydroorotate + H2O <-> N-Carbamoyl-L-aspartate + H+  (cytosol)
   Genes: (SMc01361) and (SMc02166)

21. dihydropyrimidinase (dihydrothymine), EC 3.5.2.2
   5,6-Dihydrothymine + H2O -> 3-Ureidoisobutyrate + H+  (cytosol)
   Genes: SMc01821

22. beta-ureidopropionase, EC 3.5.1.6
   3-Ureidoisobutyrate + 2 H+ + H2O -> L-3-Amino-isobutanoate + CO2 + Ammonium  (cytosol)
   Genes: SMc01820

23. nucleoside-diphosphate kinase (ATP:dUDP), EC 2.7.4.6
   ATP + dUDP <-> ADP + dUTP  (cytosol)
   Genes: SMc00595

24. dUTP diphosphatase, EC 3.6.1.23
   dUTP + H2O -> dUMP + H+ + Diphosphate  (cytosol)
   Genes: (SMc00461) or (SMc01051)

25. thymidylate synthase, EC 2.1.1.45
   dUMP + 5,10-Methylenetetrahydrofolate -> 7,8-Dihydrofolate + dTMP  (cytosol)
   Genes: SMc01444

26. 5'-nucleotidase (dTMP), EC 3.1.3.5
   dTMP + H2O -> Phosphate + Thymidine  (cytosol)
   Genes: (SMc02063) or (SMc04018)

27. thymidine kinase (ATP:thymidine), EC 2.7.1.21
   ATP + Thymidine -> ADP + dTMP + H+  (cytosol)
   Genes: SMc02736

28. dTMP kinase, EC 2.7.4.9
   ATP + dTMP <-> ADP + dTDP  (cytosol)
   Genes: SMc01189

29. nucleoside-diphosphate kinase (ATP:dTDP), EC 2.7.4.6
   ATP + dTDP <-> ADP + dTTP  (cytosol)
   Genes: SMc00595

30. 5'-nucleotidase (dCMP), EC 3.1.3.5
   dCMP + H2O -> Deoxycytidine + Phosphate  (cytosol)
   Genes: (SMc02063) or (SMc04018)

31. deoxycytidine deaminase, EC 3.5.4.5
   Deoxycytidine + H+ + H2O -> Deoxyuridine + Ammonium  (cytosol)
   Genes: SMc04124

32. deoxyuridine kinase (GTP:Deoxyuridine), EC 2.7.1.21
   Deoxyuridine + GTP -> dUMP + GDP + H+  (cytosol)
   Genes: SMc02736

33. nucleoside-diphosphatase (dUDP), EC 2.7.4.9
   dUDP + H2O -> dUMP + H+ + Phosphate  (cytosol)
   Genes: SMc01189

34. cytidylate kinase (CMP), EC 2.7.4.14
   ATP + CMP <-> ADP + CDP  (cytosol)
   Genes: SMc00334

35. ribonucleoside-diphosphate reductase (CDP), EC 1.17.4.1
   CDP + Reduced thioredoxin -> dCDP + H2O + Oxidized thioredoxin  (cytosol)
   Genes: SMc01237

36. nucleoside-diphosphate kinase (ATP:dCDP), EC 2.7.4.6
   ATP + dCDP <-> ADP + dCTP  (cytosol)
   Genes: SMc00595

37. dCTP deaminase, EC 3.5.4.13
   dCTP + H+ + H2O -> dUTP + Ammonium  (cytosol)
   Genes: SMc02218

38. cytidylate kinase (dCMP,dGTP), EC 2.7.4.14
   dCMP + dGTP <-> dCDP + dGDP  (cytosol)
   Genes: SMc00334

39. Thioredoxin reductase (NADPH) reversible, EC 1.8.1.9
   H+ + NADPH + Oxidized thioredoxin <-> NADP+ + Reduced thioredoxin  (cytosol)
   Genes: SMc01224

40. 5-Methylcytosine aminohydrolase, EC 3.5.2.3
   5-Methylcytosine + H+ + H2O -> Ammonium + Thymine  (cytosol)
   Genes: (SMc01361) and (SMc02166)

41. dihydrothymin dehydrogenase (NADP), EC 1.3.1.2
   5,6-Dihydrothymine + NADP+ <-> H+ + NADPH + Thymine  (cytosol)
   Genes: SMc01815

42. orotidine-5'-phosphate decarboxylase, EC 4.1.1.23
   H+ + Orotidine 5'-phosphate -> CO2 + UMP  (cytosol)
   Genes: SMc00412

Genes: SMc04122, SMc04123, SMc00461, SMc01051, SMc02165, SMa2371, SMc02420, SMc00595, SMc01237, SMc02063, SMc04018, SMc01821, SMc01361, SMc02166, SMc01820, SMc01534, SMc04388, SMc01815, SMc04121, SMc01285, SMc01189, SMc00334, SMc02736, SMc02218, SMc04124, SMc02099, SMc01444, SMc03175, SMc01025, SMc02245, SMc01224, SMc00412

Subsystem: Pyrimidine Metabolism